One subsystem of bin_19 (msysbio/microbetag), a genome-scale metabolic model of an organism or community that the file does not name: 3 reactions.
The model file names no subsystems; reactions are grouped by the subsystem or pathway that their identifiers have in BiGG, VMH, KEGG or MetaCyc, so a group may be only a fragment of its pathway.

- L-Threonine => 2-Aminobut-2-enoate + H2O in the cytosol. rxn45899_c0, no gene assigned.
- 2-Aminobut-2-enoate => 2-iminiobutanoate in the cytosol. rxn47659_c0, no gene assigned.
- H2O + 2-iminiobutanoate => NH3 + 2-Oxobutyrate in the cytosol. rxn43798_c0 (EC 3.5.99.10), no gene assigned.

Subsystem: superpathway of branched chain amino acid biosynthesis